Organism: Saccharomyces cerevisiae
Category: Metabolite Pathway / Metabolic

## Description
The biosynthesis of cardiolipin (CL) begins in the endoplasmic reticulum. Glycerone phosphate interacts with an NADPH resulting in the release of NADP and glycerol 3-phosphate. Glycerol 3-phosphate reacts with glycerol-3-phosphate O-acyltransferase resulting in the release of 1-acyl-sn-glycerol 3-phosphate (lysophosphatidic acid or LysoPA). The resulting compound reacts with an acyl-CoA via lysophosphatidate acyltransferase, resulting in the release of a phosphatidic acid (PA or 1,2-diacyl-sn-glycerol 3-phosphate). Phosphatidic acid is transported to the mitochondrial outer membrane. Once in, it gets transported into the mitochondrial inner membrane. The phosphatidic acid reacts with cytidine triphosphate through a phosphatidate cytidyltransferase resulting in the release of a CDP-diacylglycerol (CDP-DG). The resulting compound reacts with a glycerol 3-phosphate through a CDP-diacylglycerol-glycerol-3-phosphate 3-phosphatidyltransferase resulting in the release of cytidine monophosphate and phosphatidylglycerophosphate (PGP). PGP reacts with phosphatidylglycerophosphatase GEP4 resulting in the release of phosphatidylglycerol (PG). PG reacts with a CDP-DG through a cardiolipin synthase resulting in the release of CL and cytidine monophosphate. Cardiolipin remodelling begins with the removal of an acyl chain to form 1-monolysocardiolipin (1-MLCL) via the lipase Cld1p. This is followed by the enzyme Taz1p transferring an acyl chain from a phospholipid (e.g. phosphatidylcholine) to reform cardiolipin.

## Reactions
1. Hydrogen Ion + Glycerone phosphate + NADPH => NADP + Glycerol 3-phosphate
2. (2E)-Hexadecenoyl-CoA + Glycerol 3-phosphate => Coenzyme A + 1-palmitoylglycerol 3-phosphate; enzyme: Glycerol-3-phosphate O-acyltransferase (GPT2, SCT1)
3. Palmityl-CoA + 1-palmitoylglycerol 3-phosphate => Coenzyme A + PA(14:0/16:1(11Z)); enzyme: oleoyl-CoA: lysophosphatidate acyltransferase (LOA1, ALE1, TGL4, SLC1, TGL5)
4. Transport: PA(14:0/16:1(11Z)) [Mitochondrial Outer Membrane] => PA(14:0/16:1(11Z)) [Inner Membrane]; transporter: Ups1/Mdm35p heterodimer (UPS1, MDM35)
5. Transport: PA(14:0/16:1(11Z)) [Endoplasmic Reticulum] => PA(14:0/16:1(11Z)) [Mitochondrial Outer Membrane]; transporter: ERMES COMPLEX (MMM1, MDM12, MDM10, MDM34)
6. PA(14:0/16:1(11Z)) + Cytidine triphosphate + Hydrogen Ion => CDP-DG(14:0/16:1(11Z)) + Pyrophosphate; enzyme: Phosphatidate cytidylyltransferase (CDS1, TAM41); EC 2.7.7.41
7. CDP-DG(14:0/16:1(11Z)) + Glycerol 3-phosphate => Cytidine monophosphate + Hydrogen Ion + PGP(14:0/16:1(11Z)); enzyme: CDP-diacylglycerol--glycerol-3-phosphate 3-phosphatidyltransferase (PGS1); EC 2.7.8.5
8. Water + PGP(14:0/16:1(11Z)) => PG(14:0/16:1(11Z)) + Phosphate; enzyme: Phosphatidylglycerophosphatase GEP4, mitochondrial (GEP4); EC 3.1.3.27
9. PG(14:0/16:1(11Z)) + CDP-DG(16:1(9Z)/26:1(9Z)) => Cytidine monophosphate + Hydrogen Ion + CL(14:0/16:1(11Z)/16:1(9Z)/26:1(9Z)); enzyme: Cardiolipin synthase (CMP-forming) (CRD1); EC 2.7.8.41
10. CL(14:0/16:1(11Z)/16:1(9Z)/26:1(9Z)) => CL(14:0/16:1(11Z)/16:1(9Z)/26:1(9Z)) (the change is not specified)
11. CL(14:0/16:1(11Z)/16:1(9Z)/26:1(9Z)) => 1-MLCL(0:0/16:0/16:0/16:0); enzyme: lipase Cldp1 (CENPK1137D_3078)
12. 1-MLCL(0:0/16:0/16:0/16:0) => 2-MLCL(16:0/16:0/16:0/0:0)
13. 2-MLCL(16:0/16:0/16:0/0:0) => 2-MLCL(16:0/16:0/16:0/0:0) (the change is not specified)
14. 2-MLCL(16:0/16:0/16:0/0:0) => CL(14:0/16:1(11Z)/16:1(9Z)/26:1(9Z)); enzyme: transacylase Taz1p (CENPK1137D_1833)

## Proteins
Glycerol-3-phosphate O-acyltransferase 2 (GPT2, P36148); Glycerol-3-phosphate O-acyltransferase 1 (SCT1, P32784); acyl-CoA:lyso-phospholipid acyltransferase (ALE1, Q08548); Probable 1-acyl-sn-glycerol-3-phosphate acyltransferase (SLC1, P33333); Lipase 4 (TGL4, P36165); Lysophosphatidic acid:oleoyl-CoA acyltransferase 1 (LOA1, Q06508); Lipase 5 (TGL5, Q12043); CDP-diacylglycerol--glycerol-3-phosphate 3-phosphatidyltransferase (PGS1, P25578); Phosphatidate cytidylyltransferase, mitochondrial (TAM41, P53230); Phosphatidylglycerophosphatase GEP4, mitochondrial (GEP4, P38812); Protein UPS1, mitochondrial (UPS1, Q05776); Mitochondrial distribution and morphology protein 34 (MDM34, P53083); Phosphatidate cytidylyltransferase (CDS1, P38221); Mitochondrial distribution and morphology protein 35 (MDM35, O60200); Maintenance of mitochondrial morphology protein 1 (MMM1, P41800); Mitochondrial distribution and morphology protein 10 (MDM10, P18409); Mitochondrial distribution and morphology protein 12 (MDM12, Q92328); Cardiolipin synthase (CMP-forming) (CRD1, Q07560); lipase Cldp1 (CENPK1137D_3078, N1P9W4); transacylase Taz1p (CENPK1137D_1833, N1NWI7)

## Metabolites
(2E)-Hexadecenoyl-CoA; 1-MLCL(0:0/16:0/16:0/16:0); 1-palmitoylglycerol 3-phosphate; 2-MLCL(16:0/16:0/16:0/0:0); CDP-DG(14:0/16:1(11Z)); CDP-DG(16:1(9Z)/26:1(9Z)); CL(14:0/16:1(11Z)/16:1(9Z)/26:1(9Z)); Coenzyme A; Cytidine monophosphate; Cytidine triphosphate; Glycerol 3-phosphate; Glycerone phosphate; Hydrogen Ion; NADP; NADPH; PA(14:0/16:1(11Z)); PG(14:0/16:1(11Z)); PGP(14:0/16:1(11Z)); Palmityl-CoA; Phosphate; Pyrophosphate; Water

## References
PMID 8196651, PMID 7961476, PMID 15210723, PMID 7476212, PMID 8789261, PMID 9169874, PMID 11544256, PMID 8196765, PMID 24374639, PMID 7608137, PMID 1332308, PMID 8972579, PMID 8203164

Pathway: Cardiolipin Biosynthesis CL(14:0/16:1(11Z)/16:1(9Z)/26:1(9Z)) (SMP0008235, PW009093)